A KEGG organism pathway
Organism: Rhizobium sp. Y9 (Prokaryotes > Bacteria > Alphaproteobacteria > Rhizobium)
Projected from a reference pathway through KEGG orthologs, so not all of it need apply to this organism.
Only part of this genome's gene assignments is listed here.

Reactions
* L-Tyrosine => L-Tyrosyl-tRNA(Tyr). ATP + L-Tyrosine + tRNA(Tyr) <=> AMP + Diphosphate + L-Tyrosyl-tRNA(Tyr) (R02918, EC 6.1.1.1). Catalysed by tyrosyl-tRNA synthetase: BLX90_06965.
* L-Alanine => L-Alanyl-tRNA. ATP + L-Alanine + tRNA(Ala) <=> AMP + Diphosphate + L-Alanyl-tRNA (R03038, EC 6.1.1.7). Catalysed by alanyl-tRNA synthetase: BLX90_07175.
* L-Arginine => L-Arginyl-tRNA(Arg). ATP + L-Arginine + tRNA(Arg) <=> AMP + Diphosphate + L-Arginyl-tRNA(Arg) (R03646, EC 6.1.1.19). Catalysed by arginyl-tRNA synthetase: BLX90_06390.
* L-Asparaginyl-tRNA(Asn) => L-Aspartyl-tRNA(Asn). L-Asparaginyl-tRNA(Asn) + L-Glutamate + Orthophosphate + ADP <=> L-Aspartyl-tRNA(Asn) + L-Glutamine + ATP + H2O (R04212, EC 6.3.5.6). Catalysed by aspartyl-tRNA(Asn)/glutamyl-tRNA(Gln) amidotransferase subunit A: gatA (BLX90_04755), BLX90_14790, BLX90_21030; aspartyl-tRNA(Asn)/glutamyl-tRNA(Gln) amidotransferase subunit B: gatB (BLX90_04780); aspartyl-tRNA(Asn)/glutamyl-tRNA(Gln) amidotransferase subunit C: BLX90_04750.
* L-Cysteine => L-Cysteinyl-tRNA(Cys). ATP + L-Cysteine + tRNA(Cys) <=> AMP + Diphosphate + L-Cysteinyl-tRNA(Cys) (R03650, EC 6.1.1.16). Catalysed by cysteinyl-tRNA synthetase: BLX90_03635.
* Glutaminyl-tRNA => L-Glutamyl-tRNA(Gln). Glutaminyl-tRNA + L-Glutamate + Orthophosphate + ADP <=> L-Glutamyl-tRNA(Gln) + L-Glutamine + ATP + H2O (R03905, EC 6.3.5.7). Catalysed by aspartyl-tRNA(Asn)/glutamyl-tRNA(Gln) amidotransferase subunit A: gatA, BLX90_14790, BLX90_21030; aspartyl-tRNA(Asn)/glutamyl-tRNA(Gln) amidotransferase subunit B: gatB; aspartyl-tRNA(Asn)/glutamyl-tRNA(Gln) amidotransferase subunit C: BLX90_04750.
* Glycine => Glycyl-tRNA(Gly). ATP + Glycine + tRNA(Gly) <=> AMP + Diphosphate + Glycyl-tRNA(Gly) (R03654, EC 6.1.1.14). Catalysed by glycyl-tRNA synthetase alpha chain: BLX90_01460; glycyl-tRNA synthetase beta chain: BLX90_01485.
* L-Histidine => L-Histidyl-tRNA(His). ATP + L-Histidine + tRNA(His) <=> AMP + Diphosphate + L-Histidyl-tRNA(His) (R03655, EC 6.1.1.21). Catalysed by histidyl-tRNA synthetase: BLX90_01665.
* L-Isoleucine => L-Isoleucyl-tRNA(Ile). ATP + L-Isoleucine + tRNA(Ile) <=> AMP + Diphosphate + L-Isoleucyl-tRNA(Ile) (R03656, EC 6.1.1.5). Catalysed by isoleucyl-tRNA synthetase: BLX90_01715.
* L-Leucine => L-Leucyl-tRNA. ATP + L-Leucine + tRNA(Leu) <=> AMP + Diphosphate + L-Leucyl-tRNA (R03657, EC 6.1.1.4). Catalysed by leucyl-tRNA synthetase: BLX90_11205.
* L-Lysine => L-Lysyl-tRNA. ATP + L-Lysine + tRNA(Lys) <=> AMP + Diphosphate + L-Lysyl-tRNA (R03658, EC 6.1.1.6). Catalysed by lysyl-tRNA synthetase, class II: BLX90_14635.
* L-Methionine => L-Methionyl-tRNA. ATP + L-Methionine + tRNA(Met) <=> AMP + Diphosphate + L-Methionyl-tRNA (R03659, EC 6.1.1.10). Catalysed by methionyl-tRNA synthetase: BLX90_05435.
* L-Methionyl-tRNA + 10-Formyltetrahydrofolate <=> Tetrahydrofolate + N-Formylmethionyl-tRNA (R03940, EC 2.1.2.9). Catalysed by methionyl-tRNA formyltransferase: BLX90_00215.
* L-Phenylalanine => L-Phenylalanyl-tRNA(Phe). ATP + L-Phenylalanine + tRNA(Phe) <=> AMP + Diphosphate + L-Phenylalanyl-tRNA(Phe) (R03660, EC 6.1.1.20). Catalysed by phenylalanyl-tRNA synthetase alpha chain: BLX90_12840; phenylalanyl-tRNA synthetase beta chain: BLX90_12845.
* L-Proline => L-Prolyl-tRNA(Pro). ATP + L-Proline + tRNA(Pro) <=> AMP + Diphosphate + L-Prolyl-tRNA(Pro) (R03661, EC 6.1.1.15). Catalysed by prolyl-tRNA synthetase: BLX90_04615.
* L-Serine => L-Seryl-tRNA(Ser). ATP + L-Serine + tRNA(Ser) <=> AMP + Diphosphate + L-Seryl-tRNA(Ser) (R03662, EC 6.1.1.11). Catalysed by seryl-tRNA synthetase: BLX90_06350.
* L-Threonine => L-Threonyl-tRNA(Thr). ATP + L-Threonine + tRNA(Thr) <=> AMP + Diphosphate + L-Threonyl-tRNA(Thr) (R03663, EC 6.1.1.3). Catalysed by threonyl-tRNA synthetase: BLX90_06565.
* L-Tryptophan => L-Tryptophanyl-tRNA(Trp). ATP + L-Tryptophan + tRNA(Trp) <=> AMP + Diphosphate + L-Tryptophanyl-tRNA(Trp) (R03664, EC 6.1.1.2). Catalysed by tryptophanyl-tRNA synthetase: BLX90_00125.
* L-Valine => L-Valyl-tRNA(Val). ATP + L-Valine + tRNA(Val) <=> AMP + Diphosphate + L-Valyl-tRNA(Val) (R03665, EC 6.1.1.9). Catalysed by valyl-tRNA synthetase: BLX90_06420.
* L-Aspartate => L-Aspartyl-tRNA(Asp). tRNA(Asp) + L-Aspartate + ATP <=> L-Aspartyl-tRNA(Asp) + Diphosphate + AMP (R05577, EC 6.1.1.12). Catalysed by aspartyl-tRNA synthetase: BLX90_04020.
* L-Glutamate => L-Glutamyl-tRNA(Glu). tRNA(Glu) + L-Glutamate + ATP <=> L-Glutamyl-tRNA(Glu) + Diphosphate + AMP (R05578, EC 6.1.1.17). Catalysed by glutamyl-tRNA synthetase: BLX90_14630.
* L-Serine => L-Seryl-tRNA(Sec). ATP + L-Serine + tRNA(Sec) <=> AMP + Diphosphate + L-Seryl-tRNA(Sec) (R08218, EC 6.1.1.11). Catalysed by seryl-tRNA synthetase: BLX90_06350.

Other genes on the map
* BLX90_04510: tRNA-Asp [K14221]

This pathway is Aminoacyl-tRNA biosynthesis - Rhizobium sp. Y9.
KEGG pathway rhiy00970
Class: Genetic Information Processing > Translation
